One subsystem of 698957.3 (emmamglass/bacterialvaginosis_interactions), a genome-scale metabolic model of Gardnerella vaginalis 1500E: 3 reactions and 3 genes.
The model file names no subsystems; reactions are grouped by the subsystem or pathway that their identifiers have in BiGG, VMH, KEGG or MetaCyc, so a group may be only a fragment of its pathway.
Identifiers like gva:HMPREF0424_1100 are KEGG genes, often of other species, which seem to stand in for this genome's matching genes.

1. UDP-N-acetylmuramate:L-alanine ligase (ADP-forming), EC 6.3.2.8
   ATP + L-Alanine + UDP-MurNAc → UDP-N-acetylmuramoyl-L-alanine + ADP + Phosphate + H+  (cytosol)
   Genes: gva:HMPREF0424_1100

2. UDP-N-acetylmuramoyl-L-alanine:D-glutamate ligase(ADP-forming), EC 6.3.2.9
   UDP-N-acetylmuramoyl-L-alanine + ATP + D-Glutamate → UDP-N-acetylmuramoyl-L-alanyl-D-glutamate + ADP + Phosphate + H+  (cytosol)
   Genes: gva:HMPREF0424_1103

3. Glutamate Racemase, EC 5.1.1.3
   L-Glutamate ⇌ D-Glutamate  (cytosol)
   Genes: gva:HMPREF0424_0440

Genes: gva:HMPREF0424_1100, gva:HMPREF0424_0440, gva:HMPREF0424_1103

Subsystem: D-Glutamine and D-glutamate metabolism